bile acid 7beta-dehydroxylation in an organism or community that the file does not name
Subsystem of 180_genome (pavan-kumar-s/community_modelling), a genome-scale metabolic model of an organism or community that the file does not name. It holds 6 reactions and 2 genes.

- NAD + Lithocholate <=> H+ + NADH + 3-Oxo-5beta-cholanate in the cytosol. 3alpha-Hydroxy-5beta-cholanate:NAD+ oxidoreductase (EC 1.1.1.52), encoded by NODE_1_1221241_1219670.
- NAD + Cholate <=> H+ + NADH + (5beta,7alpha,12alpha)-7,12-dihydroxy-3-oxocholan-24-oate in the cytosol. 3,7,12-trioxo-5beta-cholanate dehydrogenase (EC 1.1.1.52), encoded by NODE_1_1221241_1219670.
- H+ + NADH + 12-alpha-hydroxy-3 oxochol-4-enoate => NAD + (5beta,12alpha)-12-hydroxy-3-oxocholan-24-oate in the cytosol. rxn43871_c0 (EC 1.3.1.114), encoded by NODE_1_342902_344047.
- NAD + Deoxycholate <=> H+ + NADH + (5beta,12alpha)-12-hydroxy-3-oxocholan-24-oate in the cytosol. 3alpha-hydroxycholanate dehydrogenase (NAD+) utilizing DCA (EC 1.1.1.52), encoded by NODE_1_1221241_1219670.
- NAD [cytosol] + Cholate [extracellular space] <=> H+ [cytosol] + NADH [cytosol] + (5beta,7alpha,12alpha)-7,12-dihydroxy-3-oxocholan-24-oate [extracellular space]. 3-alpha hydroxysteroid dehydrogenase, NAD+ dependent (EC 1.1.1.52), encoded by NODE_1_1221241_1219670.
- H+ + NADH + 3-oxochol-4-en-24-oate-c0 => NAD + 3-Oxo-5beta-cholanate in the cytosol. 3-dehydro-bile acid Δ4,6-reductase (EC 1.3.1.114), encoded by NODE_1_342902_344047.